CP073105 (sDiegoMart/coralme): Lipopolysaccharide Biosynthesis / Recycling
Organism: an organism or community that the file does not name
14 reactions and 16 genes.
The model file names no subsystems; reactions are grouped by the subsystem or pathway that their identifiers have in BiGG, VMH, KEGG or MetaCyc, so a group may be only a fragment of its pathway.

reaction | equation | compartment | EC | gene rule | PMID
Sedoheptulose 7-phosphate isomerase | Sedoheptulose 7-phosphate -> D-Glycero-D-manno-heptose 7-phosphate | cytosol | 5.3.1.28 | G_PA14_57500 | -
D-glycero-D-manno-heptose 7-phosphate kinase | ATP + D-Glycero-D-manno-heptose 7-phosphate -> ADP + H+ + D-Glycero-D-manno-heptose 1,7-bisphosphate | cytosol | 2.7.1.167, 2.7.7.70 | G_PA14_66060 | -
D-glycero-D-manno-heptose 1,7-bisphosphate phosphatase | H2O + D-Glycero-D-manno-heptose 1,7-bisphosphate -> Phosphate + D-Glycero-D-manno-heptose 1-phosphate | cytosol | 3.1.3.82, 3.1.3.83 | G_PA14_00070 | -
D-glycero-D-manno-hepose 1-phosphate adenyltransferase | ATP + H+ + D-Glycero-D-manno-heptose 1-phosphate -> Diphosphate + ADP-D-glycero-D-manno-heptose | cytosol | 2.7.7.70, 2.7.1.167 | G_PA14_66060 | -
ADP-D-glycero-D-manno-heptose epimerase | ADP-D-glycero-D-manno-heptose -> ADP-L-glycero-D-manno-heptose | cytosol | 5.1.3.20 | G_PA14_20890 | -
Undecaprenyl phosphate transport (cytoplasm to periplasm) | Undecaprenyl phosphate [periplasm] -> Undecaprenyl phosphate [cytosol] | several | - | - | -
UDP-3-O-acetylglucosamine deacetylase | H2O + PA_u3aga -> Acetate + UDP-3-O-(3-hydroxytetradecanoyl)-D-glucosamine | cytosol | 3.5.1.108 | G_PA14_57260 | -
UDP-3-O-(3-hydroxymyristoyl)glucosamine acyltransferase | (R)-3-Hydroxytetradecanoyl-[acyl-carrier protein] + UDP-3-O-(3-hydroxytetradecanoyl)-D-glucosamine -> H+ + Acyl carrier protein + UDP-2,3-bis(3-hydroxytetradecanoyl)glucosamine | cytosol | 2.3.1.191 | G_PA14_17180 | -
Lipid A disaccaride synthase | 2,3-Bis(3-hydroxytetradecanoyl)-beta-D-glucosaminyl 1-phosphate + UDP-2,3-bis(3-hydroxytetradecanoyl)glucosamine -> H+ + UDP + Lipid A Disaccharide | cytosol | 2.4.1.182 | G_PA14_17220 | -
UDP-sugar hydrolase | H2O + UDP-2,3-bis(3-hydroxytetradecanoyl)glucosamine -> 2 H+ + UMP + 2,3-Bis(3-hydroxytetradecanoyl)-beta-D-glucosaminyl 1-phosphate | cytosol | 3.6.1.54 | G_PA14_41400 | -
3-deoxy -D-manno-octulosonic -acid 8-phosphate synthase | H2O + D-Arabinose 5-phosphate + Phosphoenolpyruvate -> Phosphate + 3-Deoxy-D-manno-octulosonate 8-phosphate | cytosol | 2.5.1.55 | G_PA14_17310 | -
3-deoxy-manno-octulosonate-8-phosphatase | H2O + 3-Deoxy-D-manno-octulosonate 8-phosphate -> Phosphate + 3-Deoxy-D-manno-2-octulosonate | cytosol | 3.1.3.45 | G_PA14_57900 | -
3-deoxy-manno-octulosonate cytidylyltransferase | CTP + 3-Deoxy-D-manno-2-octulosonate -> Diphosphate + CMP-3-deoxy-D-manno-octulosonate | cytosol | 2.7.7.38 | G_PA14_25530 | -
KDO(2)-lipid IV A transport via ABC system (periplasm to extracellular) | ATP [cytosol] + H2O [cytosol] + Pseudomonas aeruginosa KDO2-lipidA [periplasm] -> ADP [cytosol] + Phosphate [cytosol] + H+ [cytosol] + Pseudomonas aeruginosa KDO2-lipidA [extracellular space] | several | 3.6.3.- | G_PA14_14510 and G_PA14_14500 and G_PA14_57930 and G_PA14_57920 and G_PA14_07770 | -